One subsystem of Human (HanhanXioyoge/ECOMAP), a genome-scale metabolic model of Homo sapiens: 4642 reactions and 648 genes (part 1 of 20).
The model file names no subsystems; reactions are grouped by the subsystem or pathway that their identifiers have in BiGG, VMH, KEGG or MetaCyc, so a group may be only a fragment of its pathway.

- (S)-dihydroorotate [cytosol] + ubiquinone [mitochondria] ⇌ orotate [cytosol] + ubiquinol [mitochondria]. (S)-dihydroorotate:NAD+ oxidoreductase (EC 1.3.5.2, 1.3.1.14), encoded by DHODH.
- orotate [cytosol] ⇌ orotate [extracellular]. MAR04875, no gene assigned.
- glutamate [cytosol] + orotate [extracellular] ⇌ glutamate [extracellular] + orotate [cytosol]. Orotate-Glutamate Antiport (EC 3.1.1.31), encoded by SLC22A7.
- glutamate [extracellular] + H+ [extracellular] + K+ [cytosol] + 3 Na+ [extracellular] → glutamate [cytosol] + H+ [cytosol] + K+ [extracellular] + 3 Na+ [cytosol]. MAR04932, encoded by SLC1A3 or SLC1A6 or SLC1A1 or SLC1A2 or SLC1A7.
- cystine [extracellular] + glutamate [cytosol] → cystine [cytosol] + glutamate [extracellular]. MAR04931, encoded by SLC7A11 and SLC3A2.
- glutamate [extracellular] + Na+ [extracellular] → glutamate [cytosol] + Na+ [cytosol]. MAR05330, encoded by SLC1A3 or SLC1A6 or SLC1A1 or SLC1A2 or SLC1A7 or SLC6A19 or SLC25A20.
- ATP [cytosol] + glutamate [cytosol] + H2O [cytosol] → ADP [cytosol] + glutamate [extracellular] + H+ [cytosol] + Pi [cytosol]. MAR05332, encoded by SLC17A6 or SLC17A7 or SLC17A8.
- glutamate [extracellular] + Na+ [extracellular] + proline [cytosol] → glutamate [cytosol] + Na+ [cytosol] + proline [extracellular]. Glutamate Intake by System Asct-1 Transporter, encoded by SLC1A4.
- aspartate [mitochondria] + glutamate [cytosol] + H+ [inner mitochondria] → aspartate [cytosol] + glutamate [mitochondria] + H+ [mitochondria]. MAR03825, encoded by SLC25A13 or SLC25A12.
- aspartate [cytosol] → aspartate [extracellular]. MAR09737, no gene assigned.
- aspartate [extracellular] + Na+ [extracellular] → aspartate [cytosol] + Na+ [cytosol]. MAR05328, encoded by SLC1A3 or SLC1A6 or SLC1A1 or SLC1A2 or SLC25A20.
- 3-sulfinoalanine [cytosol] + aspartate [mitochondria] ⇌ 3-sulfinoalanine [mitochondria] + aspartate [cytosol]. MAR03863, encoded by SLC25A13 or SLC25A12.
- 3-sulfinoalanine [mitochondria] + glutamate [cytosol] + H+ [inner mitochondria] → 3-sulfinoalanine [cytosol] + glutamate [mitochondria] + H+ [mitochondria]. MAR03864, encoded by SLC25A13 or SLC25A12.
- glutamate [mitochondria] + proline [cytosol] → glutamate [cytosol] + proline [mitochondria]. MAR04963, no gene assigned.
- glutamate [cytosol] + H+ [cytosol] → glutamate [mitochondria] + H+ [mitochondria]. MAR05122, encoded by SLC25A22 or SLC25A18.
- glutamate [cytosol] ⇌ glutamate [endoplasmic reticulum]. MAR08888, no gene assigned.
- proline [mitochondria] + H+ [inner mitochondria] → H+ [mitochondria] + proline [cytosol]. MAR05126, no gene assigned.
- proline [cytosol] → proline [extracellular]. MAR05087, encoded by SLC7A2 or SLC7A8 or SLC7A5 or SLC36A1 or SLC7A1 or SLC43A1 or SLC7A7 or SLC7A3 or SLC43A2.
- Na+ [extracellular] + proline [extracellular] → Na+ [cytosol] + proline [cytosol]. MAR05322, encoded by SLC6A7 or SLC6A15 or SLC38A1 or SLC38A2 or SLC38A4 or SLC6A20.
- glycine [cytosol] + proline [extracellular] ⇌ glycine [extracellular] + proline [cytosol]. MAR05467, encoded by SLC7A5.
- glycine [extracellular] → glycine [cytosol]. MAR05076, encoded by (SLC7A8 and SLC3A2) or SLC7A2 or SLC7A5 or SLC36A1 or SLC7A10 or SLC7A1 or SLC43A1 or SLC7A7 or SLC6A18 or SLC7A3 or SLC43A2.
- alanine [cytosol] + glycine [extracellular] ⇌ alanine [extracellular] + glycine [cytosol]. MAR05458, encoded by SLC7A5 or SLC7A10 or SLC3A2.
- alanine [extracellular] → alanine [cytosol]. MAR05077, encoded by (SLC7A8 and SLC3A2) or SLC7A2 or SLC7A5 or SLC36A1 or SLC7A10 or SLC7A1 or SLC43A1 or SLC7A7 or SLC7A3 or SLC43A2.
- alanine [cytosol] + GSH [cytosol] → (5-L-glutamyl)-L-amino acid [extracellular] + cys-gly [extracellular]. MAR08769 (EC 2.3.2.2), encoded by GGT5 or GGT1 or GGTLC2 or GGT7 or GGTLC1 or GGT6.
- (5-L-glutamyl)-L-amino acid [extracellular] → 5-oxoproline [cytosol] + alanine [cytosol]. MAR08770 (EC 2.3.2.4), encoded by GGCT or GGACT.
- 2 Na+ [extracellular] + 5-oxoproline [extracellular] ⇌ 5-oxoproline [cytosol] + 2 Na+ [cytosol]. Transport of 5-Oxoprolinate, no gene assigned.
- alanine [cytosol] + glutamine [extracellular] ⇌ alanine [extracellular] + glutamine [cytosol]. MAR05473, encoded by SLC7A5 or SLC7A10 or SLC3A2.
- alanine [extracellular] + Na+ [extracellular] → alanine [cytosol] + Na+ [cytosol]. MAR05305, encoded by SLC7A2 or SLC6A15 or SLC1A5 or SLC38A1 or SLC1A4 or SLC38A2 or SLC38A4 or SLC7A1 or SLC7A3 or SLC6A19 or SLC6A14.
- alanine [cytosol] + serine [extracellular] ⇌ alanine [extracellular] + serine [cytosol]. MAR05474, encoded by SLC7A5.
- alanine [extracellular] + H+ [cytosol] + 2 Na+ [extracellular] → alanine [cytosol] + H+ [extracellular] + 2 Na+ [cytosol]. MAR05307, encoded by SLC38A5 or SLC38A3.
- alanine [cytosol] + methionine [extracellular] ⇌ alanine [extracellular] + methionine [cytosol]. MAR05475, encoded by SLC7A5.
- alanine [cytosol] + tryptophan [extracellular] ⇌ alanine [extracellular] + tryptophan [cytosol]. MAR05476, encoded by SLC7A5.
- alanine [cytosol] + phenylalanine [extracellular] ⇌ alanine [extracellular] + phenylalanine [cytosol]. MAR05477, encoded by SLC7A5.
- alanine [cytosol] + tyrosine [extracellular] ⇌ alanine [extracellular] + tyrosine [cytosol]. MAR05478, encoded by SLC7A5.
- alanine [cytosol] + cysteine [extracellular] ⇌ alanine [extracellular] + cysteine [cytosol]. MAR05479, encoded by SLC7A5.
- alanine [cytosol] + leucine [extracellular] ⇌ alanine [extracellular] + leucine [cytosol]. MAR05480, encoded by SLC7A5.
- alanine [cytosol] + proline [extracellular] ⇌ alanine [extracellular] + proline [cytosol]. MAR05481, encoded by SLC7A5.
- alanine [cytosol] + asparagine [extracellular] ⇌ alanine [extracellular] + asparagine [cytosol]. MAR05482, encoded by SLC7A5.
- alanine [cytosol] + valine [extracellular] ⇌ alanine [extracellular] + valine [cytosol]. MAR05483, encoded by SLC7A5.
- alanine [cytosol] + threonine [extracellular] ⇌ alanine [extracellular] + threonine [cytosol]. MAR05484, encoded by SLC7A5.
- alanine [cytosol] + homoserine [extracellular] ⇌ alanine [extracellular] + homoserine [cytosol]. MAR05485, encoded by SLC7A5.
- alanine [cytosol] + isoleucine [extracellular] ⇌ alanine [extracellular] + isoleucine [cytosol]. MAR05486, encoded by SLC7A5.
- alanine [extracellular] + glycine [cytosol] + Na+ [extracellular] → alanine [cytosol] + glycine [extracellular] + Na+ [cytosol]. MAR05602, encoded by SLC7A6 or SLC7A5.
- alanine [cytosol] + glycine [extracellular] + Na+ [extracellular] → alanine [extracellular] + glycine [cytosol] + Na+ [cytosol]. MAR05587, encoded by SLC7A6 or SLC7A5.
- alanine [extracellular] + glutamine [cytosol] + Na+ [extracellular] → alanine [cytosol] + glutamine [extracellular] + Na+ [cytosol]. MAR05603, encoded by SLC7A6 or SLC1A5.
- alanine [cytosol] + glutamine [extracellular] + Na+ [extracellular] → alanine [extracellular] + glutamine [cytosol] + Na+ [cytosol]. MAR05618, encoded by SLC7A6 or SLC1A5.
- alanine [extracellular] + Na+ [extracellular] + serine [cytosol] → alanine [cytosol] + Na+ [cytosol] + serine [extracellular]. MAR05604, encoded by SLC7A6 or SLC1A5 or SLC1A4.
- alanine [cytosol] + Na+ [extracellular] + serine [extracellular] → alanine [extracellular] + Na+ [cytosol] + serine [cytosol]. MAR05633, encoded by SLC7A6 or SLC1A5 or SLC1A4.
- alanine [extracellular] + methionine [cytosol] + Na+ [extracellular] → alanine [cytosol] + methionine [extracellular] + Na+ [cytosol]. MAR05605, encoded by SLC7A6 or SLC7A5.
- alanine [cytosol] + methionine [extracellular] + Na+ [extracellular] → alanine [extracellular] + methionine [cytosol] + Na+ [cytosol]. MAR05648, encoded by SLC7A6 or SLC7A5.
- alanine [extracellular] + Na+ [extracellular] + tryptophan [cytosol] → alanine [cytosol] + Na+ [cytosol] + tryptophan [extracellular]. MAR05606, encoded by SLC7A6 or SLC7A5.
- alanine [cytosol] + Na+ [extracellular] + tryptophan [extracellular] → alanine [extracellular] + Na+ [cytosol] + tryptophan [cytosol]. MAR05663, encoded by SLC7A6 or SLC7A5.
- alanine [extracellular] + Na+ [extracellular] + phenylalanine [cytosol] → alanine [cytosol] + Na+ [cytosol] + phenylalanine [extracellular]. MAR05607, encoded by SLC7A6 or SLC7A5.
- alanine [cytosol] + Na+ [extracellular] + phenylalanine [extracellular] → alanine [extracellular] + Na+ [cytosol] + phenylalanine [cytosol]. MAR05678, encoded by SLC7A6.
- alanine [extracellular] + Na+ [extracellular] + tyrosine [cytosol] → alanine [cytosol] + Na+ [cytosol] + tyrosine [extracellular]. MAR05608, encoded by SLC7A6 or SLC7A5.
- alanine [cytosol] + Na+ [extracellular] + tyrosine [extracellular] → alanine [extracellular] + Na+ [cytosol] + tyrosine [cytosol]. MAR05693, encoded by SLC7A6.
- alanine [extracellular] + cysteine [cytosol] + Na+ [extracellular] → alanine [cytosol] + cysteine [extracellular] + Na+ [cytosol]. MAR05609, encoded by SLC7A6 or SLC1A5 or SLC1A4.
- alanine [cytosol] + cysteine [extracellular] + Na+ [extracellular] → alanine [extracellular] + cysteine [cytosol] + Na+ [cytosol]. MAR05708, encoded by SLC7A6 or SLC1A5 or SLC1A4.
- alanine [extracellular] + leucine [cytosol] + Na+ [extracellular] → alanine [cytosol] + leucine [extracellular] + Na+ [cytosol]. MAR05610, encoded by SLC7A6 or SLC7A5.
- alanine [cytosol] + leucine [extracellular] + Na+ [extracellular] → alanine [extracellular] + leucine [cytosol] + Na+ [cytosol]. MAR05723, encoded by SLC7A6.
- alanine [extracellular] + Na+ [extracellular] + proline [cytosol] → alanine [cytosol] + Na+ [cytosol] + proline [extracellular]. MAR05611, encoded by SLC7A6 or SLC7A5.
- alanine [cytosol] + Na+ [extracellular] + proline [extracellular] → alanine [extracellular] + Na+ [cytosol] + proline [cytosol]. MAR05738, encoded by SLC7A6.
- alanine [extracellular] + asparagine [cytosol] + Na+ [extracellular] → alanine [cytosol] + asparagine [extracellular] + Na+ [cytosol]. MAR05612, encoded by SLC7A6 or SLC1A5.
- alanine [cytosol] + asparagine [extracellular] + Na+ [extracellular] → alanine [extracellular] + asparagine [cytosol] + Na+ [cytosol]. MAR05753, encoded by SLC7A6 or SLC1A5.
- alanine [extracellular] + Na+ [extracellular] + valine [cytosol] → alanine [cytosol] + Na+ [cytosol] + valine [extracellular]. MAR05613, encoded by SLC7A6 or SLC7A5.
- alanine [cytosol] + Na+ [extracellular] + valine [extracellular] → alanine [extracellular] + Na+ [cytosol] + valine [cytosol]. MAR05768, encoded by SLC7A6.
- alanine [extracellular] + Na+ [extracellular] + threonine [cytosol] → alanine [cytosol] + Na+ [cytosol] + threonine [extracellular]. MAR05614, encoded by SLC7A6 or SLC1A5 or SLC1A4.
- alanine [cytosol] + Na+ [extracellular] + threonine [extracellular] → alanine [extracellular] + Na+ [cytosol] + threonine [cytosol]. MAR05783, encoded by SLC7A6 or SLC1A5 or SLC1A4.
- alanine [extracellular] + homoserine [cytosol] + Na+ [extracellular] → alanine [cytosol] + homoserine [extracellular] + Na+ [cytosol]. MAR05615, encoded by SLC7A6 or SLC7A5.
- alanine [cytosol] + homoserine [extracellular] + Na+ [extracellular] → alanine [extracellular] + homoserine [cytosol] + Na+ [cytosol]. MAR05798, encoded by SLC7A6.
- alanine [extracellular] + isoleucine [cytosol] + Na+ [extracellular] → alanine [cytosol] + isoleucine [extracellular] + Na+ [cytosol]. MAR05616, encoded by SLC7A6 or SLC7A5.
- alanine [cytosol] + isoleucine [extracellular] + Na+ [extracellular] → alanine [extracellular] + isoleucine [cytosol] + Na+ [cytosol]. MAR05813, encoded by SLC7A6.
- alanine [extracellular] + lysine [cytosol] + Na+ [extracellular] → alanine [cytosol] + lysine [extracellular] + Na+ [cytosol]. MAR05832, encoded by SLC7A6.
- alanine [cytosol] + lysine [extracellular] → alanine [extracellular] + lysine [cytosol]. MAR05908, encoded by SLC7A9 and SLC7A6 and SLC3A1.
- alanine [extracellular] + arginine [cytosol] + Na+ [extracellular] → alanine [cytosol] + arginine [extracellular] + Na+ [cytosol]. MAR05833, encoded by SLC7A6.
- alanine [cytosol] + arginine [extracellular] → alanine [extracellular] + arginine [cytosol]. MAR05924, encoded by SLC7A9 and SLC7A6 and SLC3A1.
- alanine [extracellular] + Na+ [extracellular] + ornithine [cytosol] → alanine [cytosol] + Na+ [cytosol] + ornithine [extracellular]. MAR05834, encoded by SLC7A6.
- alanine [cytosol] + ornithine [extracellular] → alanine [extracellular] + ornithine [cytosol]. MAR05940, encoded by SLC7A9 and SLC7A6 and SLC3A1.
- alanine [extracellular] + histidine [cytosol] + Na+ [extracellular] → alanine [cytosol] + histidine [extracellular] + Na+ [cytosol]. MAR05835, encoded by SLC7A6.
- alanine [cytosol] + histidine [extracellular] → alanine [extracellular] + histidine [cytosol]. MAR05956, encoded by SLC7A9 and SLC7A6 and SLC3A1.
- alanine [extracellular] + citrulline [cytosol] + Na+ [extracellular] → alanine [cytosol] + citrulline [extracellular] + Na+ [cytosol]. MAR05836, encoded by SLC7A6.
- alanine [cytosol] + citrulline [extracellular] → alanine [extracellular] + citrulline [cytosol]. MAR05972, encoded by SLC7A9 and SLC7A6 and SLC3A1.
- alanine [extracellular] + H+ [extracellular] → alanine [cytosol] + H+ [cytosol]. MAR06372, encoded by SLC36A1 or SLC36A4 or SLC36A3 or SLC36A2.
- alanine [cytosol] → alanine [mitochondria]. MAR05113, encoded by SFXN1.
- alanine [cytosol] ⇌ alanine [peroxisome]. MAR04790, no gene assigned.
- alanine [lysosome] + H+ [lysosome] ⇌ alanine [cytosol] + H+ [cytosol]. L-Alanine Reversible Transport via Proton Symport, Lysosomal, encoded by SLC36A1.
- alanine [cytosol] + cystine [extracellular] → alanine [extracellular] + cystine [cytosol]. Transport of L-Cystine (L-Alanine antiport) by B0, +At Transporter, encoded by SLC7A9 and SLC3A1.
- alanine [extracellular] + chloride [extracellular] + 2 Na+ [extracellular] → alanine [cytosol] + chloride [cytosol] + 2 Na+ [cytosol]. MAR09591, encoded by SLC6A9 or SLC6A14.
- chloride [cytosol] + K+ [cytosol] → chloride [extracellular] + K+ [extracellular]. MAR05990, encoded by SLC12A7 or SLC12A4 or SLC12A5 or SLC12A6.
- 2 chloride [extracellular] + K+ [extracellular] + Na+ [extracellular] → 2 chloride [cytosol] + K+ [cytosol] + Na+ [cytosol]. MAR04956, encoded by SLC12A2 or SLC12A1.
- chloride [cytosol] + H+ [cytosol] + HCO3- [extracellular] + Na+ [extracellular] ⇌ chloride [extracellular] + H+ [extracellular] + HCO3- [cytosol] + Na+ [cytosol]. Bicarbonate Transport (HCl/ (Hcl/NaHCO3 Antiport), encoded by SLC4A8 or SLC4A10.
- chloride [extracellular] + 2 Na+ [extracellular] + taurine [extracellular] → chloride [cytosol] + 2 Na+ [cytosol] + taurine [cytosol]. MAR05454, encoded by SLC6A6.
- chloride [extracellular] + 2 Na+ [extracellular] + 3-ureidopropionate [extracellular] ⇌ 3-ureidopropionate [cytosol] + chloride [cytosol] + 2 Na+ [cytosol]. Transport of 3-Ureidopropionate, no gene assigned.
- H+ [extracellular] + 3-ureidopropionate [extracellular] ⇌ 3-ureidopropionate [cytosol] + H+ [cytosol]. Transport of 3-Ureidopropionate, no gene assigned.
- 3-ureidopropionate [extracellular] ⇌ 3-ureidopropionate [cytosol]. Transport of 3-Ureidopropionate, no gene assigned.
- betaine [extracellular] + chloride [extracellular] + Na+ [extracellular] ⇌ betaine [cytosol] + chloride [cytosol] + Na+ [cytosol]. Betaine Transport by Bgt, encoded by SLC6A12.
- betaine [cytosol] ⇌ betaine [mitochondria]. MAR08890, no gene assigned.
- 4-aminobutyrate [extracellular] + chloride [extracellular] + Na+ [extracellular] ⇌ 4-aminobutyrate [cytosol] + chloride [cytosol] + Na+ [cytosol]. GABA Transport by Bgt, encoded by SLC6A12.
- 3 4-aminobutyrate [cytosol] + ATP [cytosol] + H2O [cytosol] → 3 4-aminobutyrate [extracellular] + ADP [cytosol] + H+ [cytosol] + Pi [cytosol]. MAR07738, encoded by SLC32A1.
- 4-aminobutyrate [extracellular] + 2 Na+ [extracellular] → 4-aminobutyrate [cytosol] + 2 Na+ [cytosol]. MAR04691, encoded by SLC6A13 or SLC6A12 or SLC6A11 or SLC6A1.
- 4-aminobutyrate [cytosol] ⇌ 4-aminobutyrate [mitochondria]. MAR04692, no gene assigned.
- 4-aminobutyrate [cytosol] + ATP [cytosol] + H2O [cytosol] → 4-aminobutyrate [extracellular] + ADP [cytosol] + H+ [cytosol] + Pi [cytosol]. GABA Secretion via Secretory Vesicle (ATP Driven), encoded by SLC32A1.
- 4-aminobutyrate [extracellular] + H+ [extracellular] → 4-aminobutyrate [cytosol] + H+ [cytosol]. MAR08354, encoded by SLC36A1.
- 4-aminobutyrate [extracellular] + 2 chloride [extracellular] + 3 Na+ [extracellular] → 4-aminobutyrate [cytosol] + 2 chloride [cytosol] + 3 Na+ [cytosol]. MAR09604, encoded by SLC6A12.
- chloride [extracellular] + malonate [cytosol] ⇌ chloride [cytosol] + malonate [extracellular]. Malonate Transport, Antiport with Chloride, no gene assigned.
- chloride [extracellular] + 2 Na+ [extracellular] + L-cysteate [extracellular] ⇌ chloride [cytosol] + L-cysteate [cytosol] + 2 Na+ [cytosol]. Transport of L-Cysteate, Taurine Transport System, no gene assigned.
- chloride [cytosol] + 3 Na+ [cytosol] + 2-methylbutyrylglycine [cytosol] ⇌ chloride [extracellular] + 3 Na+ [extracellular] + 2-methylbutyrylglycine [extracellular]. 2-Methylbutyrylglycine Transport, Extracellular, encoded by SLC6A5.
- chloride [extracellular] + glycine [extracellular] + 2 Na+ [extracellular] → chloride [cytosol] + glycine [cytosol] + 2 Na+ [cytosol]. MAR05455, encoded by SLC6A9 or SLC6A14.
- chloride [cytosol] + 3 Na+ [cytosol] + 3-methylcrotonoylglycine [cytosol] ⇌ chloride [extracellular] + 3 Na+ [extracellular] + 3-methylcrotonoylglycine [extracellular]. 3-Methyl-Crotonyl-Glycine Transport, Extracellular, encoded by SLC6A5.
- chloride [extracellular] + glycine [extracellular] + 3 Na+ [extracellular] → chloride [cytosol] + glycine [cytosol] + 3 Na+ [cytosol]. MAR05457, encoded by SLC6A5.
- chloride [cytosol] + 3 Na+ [cytosol] + isovalerylglycine [cytosol] ⇌ chloride [extracellular] + 3 Na+ [extracellular] + isovalerylglycine [extracellular]. Isovalerylglycine Transport, Extracellular, encoded by SLC6A5.
- chloride [extracellular] → chloride [cytosol]. MAR06058, encoded by SLC26A7 or SLC26A9.
- chloride [cytosol] + Losartan-E3174/ losartan-M6 [extracellular] ⇌ chloride [extracellular] + Losartan-E3174/ losartan-M6 [cytosol]. uptake of Losartan-E3174 into hepatocytes, no gene assigned.
- chloride [extracellular] + Na+ [extracellular] → chloride [cytosol] + Na+ [cytosol]. MAR06524, encoded by SLC12A3.
- chloride [cytosol] + Losartan-N2-glucuronide / Losartan-M7 [extracellular] ⇌ chloride [extracellular] + Losartan-N2-glucuronide / Losartan-M7 [cytosol]. uptake of Losartan-N2-glucuronide / Losartan-M7 into hepatocytes, no gene assigned.
- chloride [extracellular] + HCO3- [cytosol] → chloride [cytosol] + HCO3- [extracellular]. MAR06525, encoded by SLC4A1 or SLC26A4 or SLC26A3 or SLC4A9 or SLC4A3 or SLC4A2.
- chloride [cytosol] + Losartan [extracellular] ⇌ chloride [extracellular] + Losartan [cytosol]. uptake of losartan via antiport into enterocytes, no gene assigned.
- 2 chloride [extracellular] + Na+ [extracellular] + NH4+ [extracellular] → 2 chloride [cytosol] + Na+ [cytosol] + NH4+ [cytosol]. MAR06526, encoded by SLC12A2 or SLC12A1.
- chloride [extracellular] + Torasemide-M1 [cytosol] ⇌ chloride [cytosol] + Torasemide-M1 [extracellular]. efflux of Torasemide-M1 into hepatic vein, no gene assigned.
- chloride [extracellular] + Torasemide-M3 [cytosol] ⇌ chloride [cytosol] + Torasemide-M3 [extracellular]. efflux of Torasemide-M3 into hepatic vein, no gene assigned.
- chloride [extracellular] + Torasemide-M5 [cytosol] ⇌ chloride [cytosol] + Torasemide-M5 [extracellular]. efflux of Torasemide-M5 into hepatic vein, no gene assigned.
- chloride [extracellular] + Torasemide [cytosol] ⇌ chloride [cytosol] + Torasemide [extracellular]. efflux of Torasemide into hepatic vein, no gene assigned.
- hydroxide [cytosol] + chloride [mitochondria] ⇌ chloride [cytosol] + hydroxide [mitochondria]. Chloride Hydroxide Mitochondrial Transport, no gene assigned.
- chloride [cytosol] ⇌ chloride [mitochondria]. CLCFTRtm, no gene assigned.
- hydroxide [cytosol] + thiamin-P [mitochondria] ⇌ hydroxide [mitochondria] + thiamin-P [cytosol]. MAR08745, no gene assigned.
- 2 hydroxide [mitochondria] + thiamin-PP [cytosol] → 2 hydroxide [cytosol] + thiamin-PP [mitochondria]. MAR08747, no gene assigned.
- 2 chloride [extracellular] + hydroxide [cytosol] → 2 chloride [cytosol] + hydroxide [extracellular]. MAR06533, encoded by SLC26A6.
- 5-formyl-THF [cytosol] + hydroxide [extracellular] ⇌ 5-formyl-THF [extracellular] + hydroxide [cytosol]. MAR07682, encoded by SLC19A1.
- 5-formyl-THF [extracellular] + H2O [cytosol] ⇌ 5-formyl-THF [cytosol] + H2O [extracellular]. 5-Formyltetrahydrofolate Transport via Anion Antiport, encoded by SLC19A1.
- 5-methyl-THF [cytosol] + hydroxide [extracellular] ⇌ 5-methyl-THF [extracellular] + hydroxide [cytosol]. MAR07683, encoded by SLC19A1.
- 5-methyl-THF [cytosol] ⇌ 5-methyl-THF [extracellular]. MAR03916, encoded by FOLR1 or FOLR3.
- 5-methyl-THF [extracellular] + H2O [cytosol] ⇌ 5-methyl-THF [cytosol] + H2O [extracellular]. 5-Methyltetrahydrofolate Transport via Anion Antiport, encoded by SLC19A1.
- folate [cytosol] + hydroxide [extracellular] ⇌ folate [extracellular] + hydroxide [cytosol]. MAR07684, encoded by SLC19A1.
- folate [extracellular] → folate [cytosol]. MAR05007, encoded by FOLR1 or FOLR3 or FOLR2.
- folate [cytosol] → folate [mitochondria]. MAR05006, no gene assigned.
- folate [extracellular] + H2O [cytosol] ⇌ folate [cytosol] + H2O [extracellular]. Folate Transport via Anion Antiport (EC 3.1.3.11), encoded by SLC19A1.
- ATP [cytosol] + folate [cytosol] + H2O [cytosol] → ADP [cytosol] + folate [extracellular] + H+ [cytosol] + Pi [cytosol]. Folate Transport by ABCa11, encoded by ABCB4 or ABCC2 or ABCC1 or ABCC5 or ABCG2 or ABCC11 or ABCC4.
- folate [extracellular] + H+ [extracellular] → folate [cytosol] + H+ [cytosol]. Transport of Folate, encoded by SLC46A1.
- AKG [cytosol] + folate [extracellular] + Na+ [extracellular] ⇌ AKG [extracellular] + folate [cytosol] + Na+ [cytosol]. Folate Transport by Oat1, encoded by SLC22A6.
- AKG [extracellular] + Na+ [extracellular] → AKG [cytosol] + Na+ [cytosol]. MAR04933, encoded by SLC25A19.
- AKG [cytosol] + pyruvate [extracellular] ⇌ AKG [extracellular] + pyruvate [cytosol]. MAR06014, encoded by SLC16A8 or SLC16A6 or SLC16A7 or SLC16A3 or SLC16A1 or SLC16A4 or SLC16A5.
- AKG [extracellular] + 3 Na+ [extracellular] → AKG [cytosol] + 3 Na+ [cytosol]. MAR05992, encoded by SLC13A3.
- acetate [extracellular] + AKG [cytosol] ⇌ acetate [cytosol] + AKG [extracellular]. MAR06022, encoded by SLC16A8 or SLC16A6 or SLC16A7 or SLC16A3 or SLC16A1 or SLC16A4 or SLC16A5.
- acetate [cytosol] + acetoacetate [extracellular] ⇌ acetate [extracellular] + acetoacetate [cytosol]. MAR06001, encoded by SLC16A8 or SLC16A6 or SLC16A7 or SLC16A3 or SLC16A1 or SLC16A4 or SLC16A5.
- acetate [extracellular] + Na+ [extracellular] → acetate [cytosol] + Na+ [cytosol]. MAR04934, no gene assigned.
- 2-hydroxybutyrate [cytosol] + acetate [extracellular] ⇌ 2-hydroxybutyrate [extracellular] + acetate [cytosol]. MAR06008, encoded by SLC16A8 or SLC16A6 or SLC16A7 or SLC16A3 or SLC16A1 or SLC16A4 or SLC16A5.
- 2-hydroxybutyrate [cytosol] + acetoacetate [extracellular] ⇌ 2-hydroxybutyrate [extracellular] + acetoacetate [cytosol]. MAR06006, encoded by SLC16A8 or SLC16A6 or SLC16A7 or SLC16A3 or SLC16A1 or SLC16A4 or SLC16A5.
- 2-hydroxybutyrate [cytosol] + pyruvate [extracellular] ⇌ 2-hydroxybutyrate [extracellular] + pyruvate [cytosol]. MAR06007, encoded by SLC16A8 or SLC16A6 or SLC16A7 or SLC16A3 or SLC16A1 or SLC16A4 or SLC16A5.
- 2-hydroxybutyrate [cytosol] + formate [extracellular] ⇌ 2-hydroxybutyrate [extracellular] + formate [cytosol]. MAR06009, encoded by SLC16A8 or SLC16A6 or SLC16A7 or SLC16A3 or SLC16A1 or SLC16A4 or SLC16A5.
- 2-hydroxybutyrate [cytosol] + propanoate [extracellular] ⇌ 2-hydroxybutyrate [extracellular] + propanoate [cytosol]. MAR06010, encoded by SLC16A8 or SLC16A6 or SLC16A7 or SLC16A3 or SLC16A1 or SLC16A4 or SLC16A5.
- 2-hydroxybutyrate [cytosol] + L-lactate [extracellular] ⇌ 2-hydroxybutyrate [extracellular] + L-lactate [cytosol]. MAR06011, encoded by SLC16A8 or SLC16A6 or SLC16A7 or SLC16A3 or SLC16A1 or SLC16A4 or SLC16A5.
- 2-hydroxybutyrate [cytosol] + butyrate [extracellular] ⇌ 2-hydroxybutyrate [extracellular] + butyrate [cytosol]. MAR06012, encoded by SLC16A8 or SLC16A6 or SLC16A7 or SLC16A3 or SLC16A1 or SLC16A4 or SLC16A5.
- 2-hydroxybutyrate [cytosol] + retinoate [extracellular] ⇌ 2-hydroxybutyrate [extracellular] + retinoate [cytosol]. MAR06013, encoded by SLC16A8 or SLC16A6 or SLC16A7 or SLC16A3 or SLC16A1 or SLC16A4 or SLC16A5.
- 2-hydroxybutyrate [cytosol] + AKG [extracellular] ⇌ 2-hydroxybutyrate [extracellular] + AKG [cytosol]. MAR06030, encoded by SLC16A8 or SLC16A6 or SLC16A7 or SLC16A3 or SLC16A1 or SLC16A4 or SLC16A5.
- (R)-3-hydroxybutanoate [cytosol] + 2-hydroxybutyrate [extracellular] ⇌ (R)-3-hydroxybutanoate [extracellular] + 2-hydroxybutyrate [cytosol]. MAR06054, encoded by SLC16A8 or SLC16A6 or SLC16A7 or SLC16A3 or SLC16A1 or SLC16A4 or SLC16A5.
- (R)-3-hydroxybutanoate [extracellular] + H+ [extracellular] → (R)-3-hydroxybutanoate [cytosol] + H+ [cytosol]. MAR05018, encoded by SLC16A8 or SLC16A6 or SLC16A7 or SLC16A3 or SLC16A1 or SLC16A4 or SLC16A5.
- (R)-3-hydroxybutanoate [cytosol] + pyruvate [extracellular] ⇌ (R)-3-hydroxybutanoate [extracellular] + pyruvate [cytosol]. MAR06021, encoded by SLC16A8 or SLC16A6 or SLC16A7 or SLC16A3 or SLC16A1 or SLC16A4 or SLC16A5.
- (R)-3-hydroxybutanoate [cytosol] + AKG [extracellular] ⇌ (R)-3-hydroxybutanoate [extracellular] + AKG [cytosol]. MAR06029, encoded by SLC16A8 or SLC16A6 or SLC16A7 or SLC16A3 or SLC16A1 or SLC16A4 or SLC16A5.
- (R)-3-hydroxybutanoate [cytosol] + acetate [extracellular] ⇌ (R)-3-hydroxybutanoate [extracellular] + acetate [cytosol]. MAR06036, encoded by SLC16A8 or SLC16A6 or SLC16A7 or SLC16A3 or SLC16A1 or SLC16A4 or SLC16A5.
- (R)-3-hydroxybutanoate [cytosol] + formate [extracellular] ⇌ (R)-3-hydroxybutanoate [extracellular] + formate [cytosol]. MAR06041, encoded by SLC16A8 or SLC16A6 or SLC16A7 or SLC16A3 or SLC16A1 or SLC16A4 or SLC16A5.
- (R)-3-hydroxybutanoate [cytosol] + propanoate [extracellular] ⇌ (R)-3-hydroxybutanoate [extracellular] + propanoate [cytosol]. MAR06045, encoded by SLC16A8 or SLC16A6 or SLC16A7 or SLC16A3 or SLC16A1 or SLC16A4 or SLC16A5.
- (R)-3-hydroxybutanoate [cytosol] + acetoacetate [extracellular] ⇌ (R)-3-hydroxybutanoate [extracellular] + acetoacetate [cytosol]. MAR06047, encoded by SLC16A8 or SLC16A6 or SLC16A7 or SLC16A3 or SLC16A1 or SLC16A4 or SLC16A5.
- (R)-3-hydroxybutanoate [cytosol] + L-lactate [extracellular] ⇌ (R)-3-hydroxybutanoate [extracellular] + L-lactate [cytosol]. MAR06050, encoded by SLC16A8 or SLC16A6 or SLC16A7 or SLC16A3 or SLC16A1 or SLC16A4 or SLC16A5.
- (R)-3-hydroxybutanoate [cytosol] + butyrate [extracellular] ⇌ (R)-3-hydroxybutanoate [extracellular] + butyrate [cytosol]. MAR06052, encoded by SLC16A8 or SLC16A6 or SLC16A7 or SLC16A3 or SLC16A1 or SLC16A4 or SLC16A5.
- (R)-3-hydroxybutanoate [cytosol] + retinoate [extracellular] ⇌ (R)-3-hydroxybutanoate [extracellular] + retinoate [cytosol]. MAR06053, encoded by SLC16A8 or SLC16A6 or SLC16A7 or SLC16A3 or SLC16A1 or SLC16A4 or SLC16A5.
- acetoacetate [cytosol] + retinoate [extracellular] ⇌ acetoacetate [extracellular] + retinoate [cytosol]. MAR06005, encoded by SLC16A8 or SLC16A6 or SLC16A7 or SLC16A3 or SLC16A1 or SLC16A4 or SLC16A5.
- acetoacetate [extracellular] + H+ [extracellular] → acetoacetate [cytosol] + H+ [cytosol]. MAR04976, encoded by SLC16A8 or SLC16A6 or SLC16A7 or SLC16A3 or SLC16A1 or SLC16A4 or SLC16A5.
- acetoacetate [cytosol] + pyruvate [extracellular] ⇌ acetoacetate [extracellular] + pyruvate [cytosol]. MAR06000, encoded by SLC16A8 or SLC16A6 or SLC16A7 or SLC16A3 or SLC16A1 or SLC16A4 or SLC16A5.
- acetoacetate [cytosol] + formate [extracellular] ⇌ acetoacetate [extracellular] + formate [cytosol]. MAR06002, encoded by SLC16A8 or SLC16A6 or SLC16A7 or SLC16A3 or SLC16A1 or SLC16A4 or SLC16A5.
- acetoacetate [cytosol] + propanoate [extracellular] ⇌ acetoacetate [extracellular] + propanoate [cytosol]. MAR06003, encoded by SLC16A8 or SLC16A6 or SLC16A7 or SLC16A3 or SLC16A1 or SLC16A4 or SLC16A5.
- acetoacetate [extracellular] + L-lactate [cytosol] ⇌ acetoacetate [cytosol] + L-lactate [extracellular]. MAR06004, encoded by SLC16A8 or SLC16A6 or SLC16A7 or SLC16A3 or SLC16A1 or SLC16A4 or SLC16A5.
- acetoacetate [extracellular] + AKG [cytosol] ⇌ acetoacetate [cytosol] + AKG [extracellular]. MAR06025, encoded by SLC16A8 or SLC16A6 or SLC16A7 or SLC16A3 or SLC16A1 or SLC16A4 or SLC16A5.
- acetoacetate [cytosol] + butyrate [extracellular] ⇌ acetoacetate [extracellular] + butyrate [cytosol]. MAR06046, encoded by SLC16A8 or SLC16A6 or SLC16A7 or SLC16A3 or SLC16A1 or SLC16A4 or SLC16A5.
- butyrate [extracellular] ⇌ butyrate [cytosol]. MAR00155, encoded by SLC27A6 or FABP3 or SLC27A1 or CD36 or SLC27A3 or FABP2 or FABP1 or FABP7 or FABP5 or SLC27A4 or FABP6 or FABP4 or FABP12 or FABP9.
- butyrate [cytosol] + pyruvate [extracellular] ⇌ butyrate [extracellular] + pyruvate [cytosol]. MAR06019, encoded by SLC16A8 or SLC16A6 or SLC16A7 or SLC16A3 or SLC16A1 or SLC16A4 or SLC16A5.
- AKG [cytosol] + butyrate [extracellular] ⇌ AKG [extracellular] + butyrate [cytosol]. MAR06027, encoded by SLC16A8 or SLC16A6 or SLC16A7 or SLC16A3 or SLC16A1 or SLC16A4 or SLC16A5.
- AKG [cytosol] + formate [extracellular] ⇌ AKG [extracellular] + formate [cytosol]. MAR06023, encoded by SLC16A8 or SLC16A6 or SLC16A7 or SLC16A3 or SLC16A1 or SLC16A4 or SLC16A5.
- AKG [cytosol] + propanoate [extracellular] ⇌ AKG [extracellular] + propanoate [cytosol]. MAR06024, encoded by SLC16A8 or SLC16A6 or SLC16A7 or SLC16A3 or SLC16A1 or SLC16A4 or SLC16A5.
- AKG [cytosol] + L-lactate [extracellular] ⇌ AKG [extracellular] + L-lactate [cytosol]. MAR06026, encoded by SLC16A8 or SLC16A6 or SLC16A7 or SLC16A3 or SLC16A1 or SLC16A4 or SLC16A5.
- AKG [cytosol] + retinoate [extracellular] ⇌ AKG [extracellular] + retinoate [cytosol]. MAR06028, encoded by SLC16A8 or SLC16A6 or SLC16A7 or SLC16A3 or SLC16A1 or SLC16A4 or SLC16A5.
- AKG [cytosol] + 4-hydroxy-2-quinolinecarboxylic acid [extracellular] ⇌ 4-hydroxy-2-quinolinecarboxylic acid [cytosol] + AKG [extracellular]. Transport of Kynurenic Acid, encoded by SLC22A8 or SLC22A6.
- 4-hydroxy-2-quinolinecarboxylic acid [extracellular] ⇌ 4-hydroxy-2-quinolinecarboxylic acid [cytosol]. Transport of Kynurenic Acid, no gene assigned.
- 2-oxoadipate [cytosol] + AKG [extracellular] ⇌ AKG [cytosol] + 2-oxoadipate [extracellular]. Transport of 2-Oxoadipate by Alpha-Ketoglutarate Antiport (EC 3.1.1.4), no gene assigned.
- AKG [cytosol] + dehydroepiandrosterone sulfate [extracellular] → AKG [extracellular] + dehydroepiandrosterone sulfate [cytosol]. MAR09623, encoded by SLC22A7 or SLC22A11.
- AKG [extracellular] + homovanillate [cytosol] ⇌ AKG [cytosol] + homovanillate [extracellular]. Transport of Homovanillate by Oat3, encoded by SLC22A8.
- AKG [cytosol] + estrone 3-sulfate [extracellular] → AKG [extracellular] + estrone 3-sulfate [cytosol]. MAR09624, encoded by SLC22A7 or SLC22A11.
- AKG [extracellular] + 3-Hydroxy-Glutarate [cytosol] ⇌ AKG [cytosol] + 3-Hydroxy-Glutarate [extracellular]. Transport of 3-Hydroxy-Glutarate, Extracellular, Antiport, encoded by SLC22A8.
- AKG [cytosol] + L-2-aminoadipate [mitochondria] ⇌ AKG [mitochondria] + L-2-aminoadipate [cytosol]. MAR08022, encoded by SLC25A21.
- 2-oxoadipate [cytosol] + AKG [mitochondria] ⇌ 2-oxoadipate [mitochondria] + AKG [cytosol]. MAR04237, encoded by SLC25A21.
- AKG [cytosol] + succinate [mitochondria] ⇌ AKG [mitochondria] + succinate [cytosol]. MAR04851, encoded by SLC25A10.
- AKG [cytosol] + malate [mitochondria] ⇌ AKG [mitochondria] + malate [cytosol]. MAR04852, encoded by SLC25A11.
- AKG [mitochondria] + citrate [cytosol] + H+ [cytosol] → AKG [cytosol] + citrate [mitochondria] + H+ [mitochondria]. MAR06286, encoded by SLC25A1.
- AKG [cytosol] + Pi [mitochondria] → AKG [mitochondria] + Pi [cytosol]. MAR06330, encoded by SLC25A10.
- AKG [mitochondria] + H+ [cytosol] + isocitrate [cytosol] → AKG [cytosol] + H+ [mitochondria] + isocitrate [mitochondria]. MAR06289, encoded by SLC25A1.
- AKG [cytosol] + GSH [mitochondria] ⇌ AKG [mitochondria] + GSH [cytosol]. MAR06391, encoded by SLC25A11.
- AKG [mitochondria] + cis-aconitate [cytosol] + H+ [cytosol] → AKG [cytosol] + cis-aconitate [mitochondria] + H+ [mitochondria]. MAR06293, encoded by SLC25A1.
- AKG [cytosol] + isocitrate [peroxisome] → AKG [peroxisome] + isocitrate [cytosol]. MAR00713, encoded by HIF1A.
- AKG [cytosol] ⇌ AKG [peroxisome]. MAR07797, no gene assigned.
- citrate [cytosol] + isocitrate [mitochondria] ⇌ citrate [mitochondria] + isocitrate [cytosol]. MAR04972, encoded by SLC25A1.
- citrate [mitochondria] + H+ [mitochondria] + malate [cytosol] → citrate [cytosol] + H+ [cytosol] + malate [mitochondria]. MAR04964, encoded by SLC25A1.
- citrate [mitochondria] + PEP [cytosol] ⇌ citrate [cytosol] + PEP [mitochondria]. MAR04971, encoded by SLC25A1.
- cis-aconitate [cytosol] + citrate [mitochondria] ⇌ cis-aconitate [mitochondria] + citrate [cytosol]. MAR06276, encoded by SLC25A1.
- cis-aconitate [cytosol] + isocitrate [mitochondria] ⇌ cis-aconitate [mitochondria] + isocitrate [cytosol]. MAR06277, encoded by SLC25A1.
- cis-aconitate [mitochondria] + PEP [cytosol] ⇌ cis-aconitate [cytosol] + PEP [mitochondria]. MAR06298, encoded by SLC25A1.
- cis-aconitate [cytosol] + H+ [cytosol] + succinate [mitochondria] → cis-aconitate [mitochondria] + H+ [mitochondria] + succinate [cytosol]. MAR06294, encoded by SLC25A1.
- AKG [cytosol] + cis-aconitate [mitochondria] ⇌ AKG [mitochondria] + cis-aconitate [cytosol]. Mitochondrial Carrier (Mc) Tcdb:2.A.29.7.2, encoded by SLC25A1.
- AKG [cytosol] + isocitrate [mitochondria] ⇌ AKG [mitochondria] + isocitrate [cytosol]. Mitochondrial Carrier (Mc) Tcdb:2.A.29.7.2, encoded by SLC25A1.
- AKG [cytosol] + citrate [mitochondria] ⇌ AKG [mitochondria] + citrate [cytosol]. Mitochondrial Carrier (Mc) Tcdb:2.A.29.7.2, encoded by SLC25A1.
- citrate [cytosol] + H+ [cytosol] + succinate [mitochondria] → citrate [mitochondria] + H+ [mitochondria] + succinate [cytosol]. MAR06287, encoded by SLC25A1.
- citrate [mitochondria] → citrate [cytosol]. MAR04957, no gene assigned.
- citrate [cytosol] + H+ [cytosol] + oxalate [mitochondria] → citrate [mitochondria] + H+ [mitochondria] + oxalate [cytosol]. MAR06288, encoded by SLC25A1.
- citrate [cytosol] + malate [mitochondria] ⇌ citrate [mitochondria] + malate [cytosol]. Citrate Transport, Mitochondrial (EC 4.2.1.56), encoded by SLC25A1.
- citrate [cytosol] + succinate [mitochondria] ⇌ citrate [mitochondria] + succinate [cytosol]. Mitochondrial Carrier (Mc) Tcdb:2.A.29.7.2, encoded by SLC25A1.
- citrate [mitochondria] + oxalate [cytosol] ⇌ citrate [cytosol] + oxalate [mitochondria]. Mitochondrial Carrier (Mc) Tcdb:2.A.29.7.2, encoded by SLC25A1.
- H+ [cytosol] + isocitrate [cytosol] + oxalate [mitochondria] → H+ [mitochondria] + isocitrate [mitochondria] + oxalate [cytosol]. MAR06292, encoded by SLC25A1.
- isocitrate [mitochondria] + PEP [cytosol] ⇌ isocitrate [cytosol] + PEP [mitochondria]. MAR06297, encoded by SLC25A1.
- H+ [cytosol] + isocitrate [cytosol] + succinate [mitochondria] → H+ [mitochondria] + isocitrate [mitochondria] + succinate [cytosol]. MAR06290, encoded by SLC25A1.
- isocitrate [mitochondria] + malate [cytosol] ⇌ isocitrate [cytosol] + malate [mitochondria]. Mitochondrial Carrier (Mc) Tcdb:2.A.29.7.2, encoded by SLC25A1.
- H+ [cytosol] + isocitrate [cytosol] + malate [mitochondria] → H+ [mitochondria] + isocitrate [mitochondria] + malate [cytosol]. MAR06291, encoded by SLC25A1.
- isocitrate [mitochondria] + succinate [cytosol] ⇌ isocitrate [cytosol] + succinate [mitochondria]. Mitochondrial Carrier (Mc) Tcdb:2.A.29.7.2, encoded by SLC25A1.
- isocitrate [cytosol] ⇌ isocitrate [peroxisome]. MAR06986, no gene assigned.
- isocitrate [mitochondria] + oxalate [cytosol] ⇌ isocitrate [cytosol] + oxalate [mitochondria]. Mitochondrial Carrier (Mc) Tcdb:2.A.29.7.2, encoded by SLC25A1.
- isocitrate [extracellular] ⇌ isocitrate [cytosol]. Transport of Isocitrate, no gene assigned.
- cis-aconitate [cytosol] + H+ [cytosol] + oxalate [mitochondria] → cis-aconitate [mitochondria] + H+ [mitochondria] + oxalate [cytosol]. MAR06296, encoded by SLC25A1.
- cis-aconitate [mitochondria] + succinate [cytosol] ⇌ cis-aconitate [cytosol] + succinate [mitochondria]. Mitochondrial Carrier (Mc) Tcdb:2.A.29.7.2, encoded by SLC25A1.
- cis-aconitate [cytosol] + H+ [cytosol] + malate [mitochondria] → cis-aconitate [mitochondria] + H+ [mitochondria] + malate [cytosol]. MAR06295, encoded by SLC25A1.
- cis-aconitate [mitochondria] + malate [cytosol] ⇌ cis-aconitate [cytosol] + malate [mitochondria]. Mitochondrial Carrier (Mc) Tcdb:2.A.29.7.2, encoded by SLC25A1.

Subsystem: Transport